One subsystem of protein (wtscott31/megasphaera-mjr8396c-gem), a genome-scale metabolic model of an organism or community that the file does not name: 4 reactions and 5 genes.

reaction | equation | compartment | EC | gene rule | PMID
Acetyl-CoA:L-homoserine O-acetyltransferase | Acetyl-CoA + L-Homoserine -> CoA + O-Acetyl-L-homoserine | cytosol | 2.3.1.31 | WP_038445149.1 | -
O-acetyl-L-homoserine:methanethiol 3-amino-3-carboxypropyltransferase | MTTL + O-Acetyl-L-homoserine -> H+ + L-Methionine + Acetate | cytosol | 2.5.1.49 | WP_003808298.1 or WP_003808765.1 or WP_130081990.1 | -
O-acetyl-L-homoserine:hydrogen sulfide S-(3-amino-3-carboxypropyl)transferase | O-Acetyl-L-homoserine + H2S -> Acetate + Homocysteine | cytosol | 2.5.1.49 | WP_003808298.1 or WP_003808765.1 or WP_130081990.1 | -
O3-acetyl-L-serine:thiosulfate 2-amino-2-carboxyethyltransferase (reducing, L-cysteine-forming) | O-Acetyl-L-serine + H2S2O3 + trdrd -> H+ + Acetate + L-Cysteine + Sulfite + trdox | cytosol | 2.5.1.49 | WP_003808298.1 or WP_003808765.1 or WP_038444237.1 or WP_130081990.1 | -

Genes: WP_003808298.1, WP_003808765.1, WP_130081990.1, WP_038445149.1, WP_038444237.1

Subsystem: L-homocysteine biosynthesis